W293_S158.asm1 (Gibbons-Lab/2023_cdiff_venturelli): Alanine and Aspartate Metabolism
Organism: an organism or community that the file does not name
5 reactions and 15 genes.
The model file names no subsystems; reactions are grouped by the subsystem or pathway that their identifiers have in BiGG, VMH, KEGG or MetaCyc, so a group may be only a fragment of its pathway.

1. Alanine racemase, EC 5.1.1.1
   L-Alanine ⇌ D-Alanine  (cytosol)
   Genes: W293_S158_k141_14_7 or W293_S158_k141_17_47 or W293_S158_k141_18_21 or W293_S158_k141_55_324 or W293_S158_k141_76_148 or W293_S158_k141_80_56

2. L-asparaginase, EC 3.5.1.1, 3.5.1.38, 3.5.5.4
   L-Asparagine + H2O → L-Aspartate + Ammonium  (cytosol)
   Genes: W293_S158_k141_14_100 or W293_S158_k141_14_3 or W293_S158_k141_76_188

3. Asparagine synthase (glutamine-hydrolysing), EC 6.3.5.4
   L-Aspartate + ATP + L-Glutamine + H2O → AMP + L-Asparagine + L-Glutamate + H+ + Diphosphate  (cytosol)
   Genes: W293_S158_k141_14_100 or W293_S158_k141_14_3 or W293_S158_k141_76_188

4. Aspartate transaminase, EC 2.6.1.1
   2-Oxoglutarate + L-Aspartate ⇌ L-Glutamate + Oxaloacetate  (cytosol)
   Genes: W293_S158_k141_18_13 or W293_S158_k141_43_1 or W293_S158_k141_55_216 or W293_S158_k141_55_80 or W293_S158_k141_81_143

5. Asparagine synthetase, EC 6.3.1.1, 6.3.5.4
   L-Aspartate + ATP + Ammonium → AMP + L-Asparagine + H+ + Diphosphate  (cytosol)
   Genes: W293_S158_k141_55_401